Arginine Biosynthesis in Listeria monocytogenes
Subsystem of Listeria_monocytogenes_FSL_J1-194_SEED_model (yw595/SEED), a genome-scale metabolic model of Listeria monocytogenes. It holds 9 reactions and 11 genes.

1. N2-Acetyl-L-ornithine:2-oxoglutarate aminotransferase (rxn01637), EC 2.6.1.11
   2-Oxoglutarate + N-Acetylornithine ⇌ L-Glutamate + 2-Acetamido-5-oxopentanoate  (cytosol)
   Genes: peg.1535

2. N2-Acetyl-L-ornithine:L-glutamate N-acetyltransferase (rxn01636), EC 2.3.1.35
   L-Glutamate + N-Acetylornithine ⇌ Ornithine + N-Acetyl-L-glutamate  (cytosol)
   Genes: (peg.1538) or (peg.1539)

3. Carbamoyl-phosphate:L-ornithine carbamoyltransferase (rxn01019), EC 2.1.3.3
   Ornithine + Carbamoylphosphate → Phosphate + 2 H+ + Citrulline  (cytosol)
   Genes: peg.1534

4. L-Citrulline:L-aspartate ligase (AMP-forming) (rxn01434), EC 6.3.4.5
   ATP + L-Aspartate + Citrulline ⇌ PPi + AMP + L-Argininosuccinate  (cytosol)
   Genes: peg.2233

5. N-(L-Argininosuccinate) arginie-lyase (rxn00802), EC 4.3.2.1
   L-Argininosuccinate ⇌ L-Arginine + Fumarate  (cytosol)
   Genes: peg.2234

6. N2-Acetyl-L-ornithine amidohydrolase (rxn00469), EC 3.5.1.16
   H2O + N-Acetylornithine ⇌ Acetate + Ornithine  (cytosol)
   Genes: (peg.3574) or (peg.3575)

7. ATP:N-acetyl-L-glutamate 5-phosphotransferase (rxn01917), EC 2.7.2.8
   ATP + H+ + N-Acetyl-L-glutamate ⇌ ADP + n-acetylglutamyl-phosphate  (cytosol)
   Genes: (peg.1536) or (peg.1537)

8. N-Acetyl-L-glutamate-5-semialdehyde:NADP+ 5-oxidoreductase (rxn02465), EC 1.2.1.38
   NADPH + n-acetylglutamyl-phosphate → NADP + Phosphate + 2-Acetamido-5-oxopentanoate  (cytosol)
   Genes: peg.1540

9. Acetyl-CoA:L-glutamate N-acetyltransferase (rxn00192), EC 2.3.1.1
   Acetyl-CoA + L-Glutamate → CoA + H+ + N-Acetyl-L-glutamate  (cytosol)
   Genes: (peg.1538) or (peg.1539)

Genes: peg.2234, peg.2233, peg.1535, peg.1534, peg.3574, peg.3575, peg.1538, peg.1539, peg.1536, peg.1537, peg.1540